One subsystem of reconA (resendislab/Modeling_Heterogeneity_Cancer_Metabolism_MICOM), a genome-scale metabolic model of Homo sapiens: 3 reactions and 3 genes.

1. Nicotinate D-ribonucleotide synthase (ATP), EC 2.7.1.173
   ATP(4-) + D-ribosylnicotinate → ADP(3-) + proton + nicotinate D-ribonucleotide(2-)  (cytoplasm)
   Note: no gene or enzyme name known (in kegg) but reaction has to take place. IT

2. Nicotinate D-ribonucleotide:pyrophosphate phosphoribosyltransferase Nicotinate and nicotinamide metabolism EC:2.4.2.11
   diphosphate(3-) + nicotinate D-ribonucleotide(2-) ⇌ proton + 5-O-phosphonato-alpha-D-ribofuranosyl diphosphate(5-) + nicotinic acid  (cytoplasm)
   Genes: NAPRT or QPRT
   Evidence: PMID 17604275

3. nucleotide phosphatase, EC 3.4.2.1
   proton + nicotinic acid + alpha-D-ribose 1-phosphate(2-) → hydrogenphosphate + D-ribosylnicotinate  (cytoplasm)
   Genes: PNP

Subsystem: NAD metabolism